# Cardiolipin Biosynthesis CL(i-12:0/a-13:0/i-19:0/24:0) (SMP0408438)

Organism: Mus musculus
Category: Metabolite Pathway / Metabolic

## Description
Cardiolipin (CL) is an important component of the inner mitochondrial membrane where it constitutes about 20% of the total lipid composition. It is essential for the optimal function of numerous enzymes that are involved in mitochondrial energy metabolism (Wikipedia). Cardiolipin biosynthesis occurs mainly in the mitochondria, but there also exists an alternative synthesis route for CDP-diacylglycerol that takes place in the endoplasmic reticulum. This second route may supplement this pathway. All membrane-localized enzymes are coloured dark green in the image. First, dihydroxyacetone phosphate (or glycerone phosphate) from glycolysis is used by the cytosolic enzyme glycerol-3-phosphate dehydrogenase [NAD(+)] to synthesize sn-glycerol 3-phosphate. Second, the mitochondrial outer membrane enzyme glycerol-3-phosphate acyltransferase esterifies an acyl-group to the sn-1 position of sn-glycerol 3-phosphate to form 1-acyl-sn-glycerol 3-phosphate (lysophosphatidic acid or LPA). Third, the enzyme 1-acyl-sn-glycerol-3-phosphate acyltransferase converts LPA into phosphatidic acid (PA or 1,2-diacyl-sn-glycerol 3-phosphate) by esterifying an acyl-group to the sn-2 position of the glycerol backbone. PA is then transferred to the inner mitochondrial membrane to continue cardiolipin synthesis. Fourth, magnesium-dependent phosphatidate cytidylyltransferase catalyzes the conversion of PA into CDP-diacylglycerol. Fifth, CDP-diacylglycerol--glycerol-3-phosphate 3-phosphatidyltransferase synthesizes phosphatidylglycerophosphate (PGP). Sixth, phosphatidylglycerophosphatase and protein-tyrosine phosphatase dephosphorylates PGP to form phosphatidylglycerol (PG). Last, cardiolipin synthase catalyzes the synthesis of cardiolipin by transferring a phosphatidyl group from a second CDP-diacylglycerol to PG. It requires a divalent metal cation cofactor.

## Reactions among these elements
1. Dihydroxyacetone phosphate + NADH => Glycerol 3-phosphate + NAD; enzyme: Glycerol-3-phosphate dehydrogenase [NAD(+)], cytoplasmic (Gpd1)
2. Isododecanoyl-CoA + Glycerol 3-phosphate => Coenzyme A + LysoPA(i-12:0/0:0); enzyme: Glycerol-3-phosphate acyltransferase
3. LysoPA(i-12:0/0:0) + Anteisotridecanoyl-CoA => PA(i-12:0/a-13:0) + Coenzyme A; enzyme: 1-Acyl-sn-glycerol-3-phosphate acyltransferase epsilon
4. Cytidine triphosphate + PA(i-12:0/a-13:0) => Pyrophosphate + CDP-DG(i-12:0/a-13:0); enzyme: Phosphatidate cytidylyltransferase 2
5. CDP-DG(i-12:0/a-13:0) + Glycerol 3-phosphate => PGP(i-12:0/a-13:0) + Cytidine monophosphate; enzyme: CDP-diacylglycerol--glycerol-3-phosphate 3-phosphatidyltransferase, mitochondrial

## Proteins
Glycerol-3-phosphate dehydrogenase [NAD(+)], cytoplasmic (Gpd1, P13707); Glycerol-3-phosphate dehydrogenase [NAD(+)], cytoplasmic (Gpd1, Q5DTS5); 1-Acyl-sn-glycerol-3-phosphate acyltransferase epsilon (Agpat5, Q9D1E8); 1-acyl-sn-glycerol-3-phosphate acyltransferase epsilon (Agpat5, Q8CGN6); Phosphatidate cytidylyltransferase 2 (Cds2, Q99L43); Phosphatidate cytidylyltransferase 2 (Cds2, Q6NSU1); CDP-diacylglycerol--glycerol-3-phosphate 3-phosphatidyltransferase, mitochondrial (Pgs1, Q8BHF7); CDP-diacylglycerol--glycerol-3-phosphate 3-phosphatidyltransferase, mitochondrial (Pgs1, Q8R4R7); Phosphatidylglycerophosphatase and protein-tyrosine phosphatase 1 (Ptpmt1, Q66GT5); Phosphatidylglycerophosphatase and protein-tyrosine phosphatase 1 (Ptpmt1, Q9D622); Glycerol-3-phosphate acyltransferase; Cardiolipin synthase

## Genes in the diagram
Gpam, Crls1

## Metabolites
Anteisotridecanoyl-CoA; CDP-DG(i-12:0/a-13:0); Coenzyme A; Cytidine monophosphate; Cytidine triphosphate; Dihydroxyacetone phosphate; Glycerol 3-phosphate; Hydrogen Ion; Isododecanoyl-CoA; LysoPA(i-12:0/0:0); NAD; NADH; PA(i-12:0/a-13:0); PG(16:0/16:0); PGP(i-12:0/a-13:0); Phosphate; Pyrophosphate; Water

## References
PMID 3027100, PMID 3755721, PMID 3015943, PMID 1721057, PMID 16682971, PMID 16141072